Galactose metabolism in Gardnerella vaginalis
Subsystem of 2702.471 (emmamglass/bacterialvaginosis_interactions), a genome-scale metabolic model of Gardnerella vaginalis. It holds 5 reactions and 9 genes.
The model file names no subsystems; reactions are grouped by the subsystem or pathway that their identifiers have in BiGG, VMH, KEGG or MetaCyc, so a group may be only a fragment of its pathway.
Identifiers like stv:V470_03170 are KEGG genes, often of other species, which seem to stand in for this genome's matching genes.

1. Lactose galactohydrolase, EC 3.2.1.108
   beta-Lactose + H2O <-> beta D-Galactose + ALPHA-D-GLUCOSE  (cytosol)
   Genes: stv:V470_03170 or bbf:BBB_0459

2. Sucrose Alpha-Glucohydrolase, EC 3.2.1.10, 3.2.1.20, 3.2.1.26
   Sucrose + H2O <-> D-Fructose + ALPHA-D-GLUCOSE  (cytosol)
   Genes: psn:Pedsa_0519 or gva:HMPREF0424_1332

3. UDPglucose:alpha-D-galactose-1-phosphate uridylyltransferase, EC 2.7.7.12
   UDP-glucose + D-Galactose 1-phosphate <-> UDP-galactose + Glucose-1-phosphate  (cytosol)
   Genes: blo:BL1643 or gvg:HMPREF0421_21097

4. UDP-D-galactopyranose furanomutase, EC 5.4.99.9
   UDP-galactose <-> UDP-D-galacto-1,4-furanose  (cytosol)
   Genes: gva:HMPREF0424_1179 or agv:OJF2_40660

5. 4-epimerase, EC 5.1.3.2
   UDP-glucose <-> UDP-galactose  (cytosol)
   Genes: gvg:HMPREF0421_21174